Ubiquinone and other terpenoid-quinone biosynthesis in Curtobacterium flaccumfaciens UCD-AKU
Subsystem of AGORA 1.03 Curtobacterium flaccumfaciens UCD-AKU, a genome-scale metabolic model of Curtobacterium flaccumfaciens UCD-AKU. It holds 21 reactions and 9 genes.

- 4-hydroxybenzoate + all-trans-Octaprenyl diphosphate -> 3-Octaprenyl-4-hydroxybenzoate + Diphosphate in the cytosol. Hydroxybenzoate octaprenyltransferase (EC 2.5.1.39), encoded by unknown gene.
- 3-Octaprenyl-4-hydroxybenzoate + H+ -> 2-Octaprenylphenol + CO2 in the cytosol. Octaprenyl-hydroxybenzoate decarboxylase (EC 4.1.1.98), encoded by unknown gene.
- 2-Octaprenylphenol + H+ + NADPH + O2 -> 2-Octaprenyl-6-hydroxyphenol + H2O + NADP+ in the cytosol. R04987, encoded by g.31863.CDS.440.
- 2-Octaprenyl-6-hydroxyphenol + S-Adenosyl-L-methionine -> 2-Octaprenyl-6-methoxyphenol + S-Adenosyl-L-homocysteine + H+ in the cytosol. 2-octaprenyl-6-hydroxyphenol methylase (EC 2.1.1.222), encoded by unknown gene.
- 2-Octaprenyl-6-methoxyphenol + 2 ATP + 3 H2O + NAD+ -> 2-Octaprenyl-6-methoxy-1,4-benzoquinol + 2 ADP + 3 H+ + NADH + 2 phosphate in the cytosol. 2-octaprenyl-6-methoxyphenol hydroxylase (anaerobic), no gene assigned.
- 2-Octaprenyl-6-methoxy-1,4-benzoquinol + S-Adenosyl-L-methionine -> 2-Octaprenyl-3-methyl-6-methoxy- 1,4-benzoquinol + S-Adenosyl-L-homocysteine + H+ in the cytosol. 2-Octaprenyl-6-methoxy-benzoquinol methylase (EC 2.1.1.201), no gene assigned.
- 2-Octaprenyl-3-methyl-6-methoxy- 1,4-benzoquinol + 2 ATP + 3 H2O + NAD+ -> 2-Octaprenyl-3-methyl-5-hydroxy-6-methoxy-1,4-benzoquinol + 2 ADP + 3 H+ + NADH + 2 phosphate in the cytosol. 2-Octaprenyl-3-methyl-6-methoxy-1,4-benzoquinol hydroxylase (anaerobic), no gene assigned.
- 2-Octaprenyl-3-methyl-5-hydroxy-6-methoxy-1,4-benzoquinol + S-Adenosyl-L-methionine -> S-Adenosyl-L-homocysteine + H+ + Ubiquinol-8 in the cytosol. 3-Dimethylubiquinonol 3-methyltransferase (EC 2.1.1.64), no gene assigned.
- 2-Demethylmenaquinone 8 + S-Adenosyl-L-methionine <-> S-Adenosyl-L-homocysteine + H+ + Menaquinone 8 in the cytosol. S-adenosylmethione:2-demthylmenaquinone methyltransferase (menaquinone 8), encoded by unknown gene.
- 2-Octaprenylphenol + 0.5 O2 -> 2-Octaprenyl-6-hydroxyphenol in the cytosol. 2-Octaprenylphenol hydroxylase, encoded by 1292022.3.peg.95.
- 2-Octaprenylphenol + 2 ATP + 3 H2O + NAD+ -> 2-Octaprenyl-6-hydroxyphenol + 2 ADP + 3 H+ + NADH + 2 phosphate in the cytosol. 2-Octaprenylphenol hydroxylase (anaerobic), no gene assigned.
- chorismate <-> Isochorismate in the cytosol. isochorismate synthase (EC 5.4.4.2), encoded by unknown gene.
- 2-Oxoglutarate + H+ + Isochorismate -> 2-Succinyl-5-enolpyruvyl-6-hydroxy-3-cyclohexene-1-carboxylate + CO2 in the cytosol. 2-succinyl-5-enolpyruvyl-6-hydroxy-3-cyclohexene-1-carboxylic-acid synthase, encoded by 1292022.3.peg.1619.
- 2-Succinyl-5-enolpyruvyl-6-hydroxy-3-cyclohexene-1-carboxylate -> 2-Succinyl-6-hydroxy-2,4-cyclohexadiene-1-carboxylate + pyruvate in the cytosol. 2-succinyl-6-hydroxy-2,4-cyclohexadiene-1-carboxylate synthase (EC 4.2.99.20), encoded by unknown gene.
- 2-Succinyl-6-hydroxy-2,4-cyclohexadiene-1-carboxylate -> H2O + o-Succinylbenzoate in the cytosol. O-succinylbenzoate-CoA synthase (EC 4.2.1.113), encoded by 1292022.3.peg.1612.
- ATP + CoA + o-Succinylbenzoate -> AMP + Diphosphate + O-Succinylbenzoyl-CoA in the cytosol. o-succinylbenzoate-CoA ligase (EC 6.2.1.26), encoded by 1292022.3.peg.1615.
- H+ + O-Succinylbenzoyl-CoA -> 1,4-Dihydroxy-2-naphthoyl-CoA + H2O in the cytosol. 1,4-dihydroxy-2-naphthoyl-CoA synthase, encoded by 1292022.3.peg.1614.
- O-Succinylbenzoyl-CoA -> CoA + 1,4-Dihydroxy-2-naphthoate in the cytosol. naphthoate synthase (EC 4.1.3.36), encoded by g.31863.CDS.1580.
- 1,4-Dihydroxy-2-naphthoate + Phytyl diphosphate <-> CO2 + Demethylphylloquinone + H+ + Diphosphate in the cytosol. 1,4-dihydroxy-2-naphthoate octaprenyltransferase (EC 2.5.1.74), encoded by g.31863.CDS.1135.
- 1,4-Dihydroxy-2-naphthoate + all-trans-Octaprenyl diphosphate -> 2-Demethylmenaquinone 8 + CO2 + H+ + Diphosphate in the cytosol. 1,4-dihydroxy-2-naphthoate octaprenyltransferase, encoded by 1292022.3.peg.1616.
- 1,4-Dihydroxy-2-naphthoate + H+ + all-trans-Octaprenyl diphosphate -> 2-Demethylmenaquinol 8 + CO2 + Diphosphate in the cytosol. 1,4-dihydroxy-2-naphthoate octaprenyltransferase (EC 2.5.1.74), encoded by g.31863.CDS.1135.